One subsystem of BT (cumbof/muODE), a genome-scale metabolic model of an organism or community that the file does not name: 3 reactions and 1 gene.

1. Propanoate:CoA ligase (AMP-forming), EC 6.2.1.17
   ATP + CoA + Propionate -> H+ + AMP + PPi + Propionyl-CoA  (cytosol)
   Genes: CP092641_1_1648
   KEGG R00925; MetaNetX MNXR106753

2. ATP:propanoate adenylyltransferase, EC 6.2.1.17
   ATP + Propionate -> PPi + Propionyladenylate  (cytosol)
   Genes: CP092641_1_1648
   KEGG R01354; MetaNetX MNXR106947

3. Propionyladenylate:CoA propionyltransferase, EC 6.2.1.17
   CoA + Propionyladenylate -> H+ + AMP + Propionyl-CoA  (cytosol)
   Genes: CP092641_1_1648
   KEGG R00926; MetaNetX MNXR106754

Subsystem: acrylate degradation II